One subsystem of bin36.mdl (vicru93/Community-scale-metabolic-modelling-in-AD), a genome-scale metabolic model of an organism or community that the file does not name: 8 reactions and 10 genes.
The model file names no subsystems; reactions are grouped by the subsystem or pathway that their identifiers have in BiGG, VMH, KEGG or MetaCyc, so a group may be only a fragment of its pathway.

1. Deamido-NAD+:L-glutamine amido-ligase (AMP-forming), EC 6.3.5.1
   H2O + ATP + L-Glutamine + Deamido-NAD -> NAD + PPi + AMP + L-Glutamate + 2 H+  (cytosol)
   Genes: bin36.fa_assembly.RAST.CDS.2150

2. Nicotinamide-D-ribonucleotide amidohydrolase, EC 3.5.1.42
   H2O + Nicotinamide ribonucleotide <-> NH3 + Nicotinate ribonucleotide  (cytosol)
   Genes: bin36.fa_assembly.RAST.CDS.1444

3. ATP:NAD+ 2'-phosphotransferase, EC 2.7.1.23
   ATP + NAD <-> NADP + ADP + H+  (cytosol)
   Genes: bin36.fa_assembly.RAST.CDS.340 and bin36.fa_assembly.RAST.CDS.340_mRNA

4. L-aspartate:oxygen oxidoreductase, EC 1.4.3.16
   O2 + L-Aspartate -> H2O2 + H+ + Iminoaspartate  (cytosol)
   Genes: bin36.fa_assembly.RAST.CDS.1720 and bin36.fa_assembly.RAST.CDS.1720_mRNA

5. glycerone phosphate:iminosuccinate alkyltransferase (cyclizing), EC 2.5.1.72
   Glycerone-phosphate + Iminoaspartate -> 2 H2O + Phosphate + Quinolinate  (cytosol)
   Genes: bin36.fa_assembly.RAST.CDS.1472_mRNA and bin36.fa_assembly.RAST.CDS.1472

6. Nicotinate-nucleotide:pyrophosphate phosphoribosyltransferase (carboxylating), EC 2.4.2.19
   H+ + PRPP + Quinolinate -> CO2 + PPi + Nicotinate ribonucleotide  (cytosol)
   Genes: bin36.fa_assembly.RAST.CDS.2202_mRNA and bin36.fa_assembly.RAST.CDS.2202

7. deamido-NAD+:ammonia ligase (AMP-forming), EC 6.3.1.5, 6.3.5.1
   ATP + NH3 + Deamido-NAD -> NAD + PPi + AMP + 2 H+  (cytosol)
   Genes: bin36.fa_assembly.RAST.CDS.2150

8. Nicotinate D-ribonucleotide:diphosphate phosphoribosyltransferase, EC 2.4.2.11
   Niacin + PRPP -> PPi + Nicotinate ribonucleotide  (cytosol)

Subsystem: Nicotinate and nicotinamide metabolism